SRR9219854.asm1 (Gibbons-Lab/2021_microbiome_course_data): Carbohydrate Metabolism
Organism: an organism or community that the file does not name
10 reactions and 8 genes.
The model file names no subsystems; reactions are grouped by the subsystem or pathway that their identifiers have in BiGG, VMH, KEGG or MetaCyc, so a group may be only a fragment of its pathway.

1. 6-phospho-beta-galactosidase
   H2O + Lactose-6-phosphate <=> D-Galactose 6-phosphate + Beta-D-Glucose  (cytosol)
   Genes: k141_166_45

2. ATP D-glucose 6-phosphotransferase
   ATP + Beta-D-Glucose => ADP + Beta D glucose 6 phosphate + H+  (cytosol)
   Genes: k141_198_2

3. Arbutin 6-phosphate glucohydrolase
   Arbutin 6-phosphate + H2O => Beta D glucose 6 phosphate + Hydroquinone  (cytosol)
   Genes: k141_84_38

4. Acetate CoA ligase AMP-forming
   Acetate + ATP => Acetyl adenylate + Diphosphate  (cytosol)
   Genes: k141_251_9

5. Acetyl adenylate CoA ligase AMP-forming
   Acetyl adenylate + Coenzyme A <=> Acetyl-CoA + AMP  (cytosol)
   Genes: k141_251_9

6. Hexokinase (D-glucose:ATP)
   ATP + D-Glucose => ADP + D-Glucose 6-phosphate + H+  (cytosol)
   Genes: k141_198_2

7. Hexokinase (D-fructose:ATP)
   ATP + D-Fructose => ADP + D-Fructose 6-phosphate + H+  (cytosol)
   Genes: k141_130_68

8. NAD synthase (nh3)
   ATP + Deamino-NAD+ + Ammonium => AMP + Nicotinamide adenine dinucleotide + Diphosphate + H+  (cytosol)
   Genes: k141_211_57

9. Ribokinase reversible
   ATP + D-Ribose => ADP + Alpha-D-Ribose 5-phosphate + H+  (cytosol)
   Genes: k141_69_6

10. Tagatose-6-phosphate kinase
   ATP + D-Tagatose 6-phosphate => ADP + D-Tagatose 1,6-biphosphate + H+  (cytosol)
   Genes: k141_130_70